74426.49 (emmamglass/PATHGENN): Purine metabolism
Organism: Collinsella aerofaciens
78 reactions and 76 genes.
The model file names no subsystems; reactions are grouped by the subsystem or pathway that their identifiers have in BiGG, VMH, KEGG or MetaCyc, so a group may be only a fragment of its pathway.
Gene identifiers with a prefix, such as gma:AciX8_2724, appear to be sequence matches in KEGG and can belong to other species.

1. 3.6.4.9-RXN, EC 3.6.1.15, 3.6.1.3, 3.6.1.5
   H2O + ATP => ADP + Phosphate + H+  (cytosol)
   Genes: gma:AciX8_2724 or bof:FQV39_29755 or dhd:Dhaf_3727 or cct:CC1_00470 or saf:SULAZ_1426 or ndp:E2C04_02535 or dvl:Dvul_0060 or aaxa:NCTC10138_00241 or gjf:M493_08720 or cgo:Corgl_0653

2. GTP diphosphohydrolase (diphosphate-forming), EC 3.6.1.19, 3.6.1.8
   GTP + H2O => PPi + GMP + 2 H+  (cytosol)
   Genes: gma:AciX8_2724 or caer:CSV91_05595 or gct:GC56T3_0826

3. Guanylate Kinase, EC 2.7.4.8
   ATP + H+ + GMP <=> GDP + ADP  (cytosol)
   Genes: caer:CSV91_03350 or plan:A1s21148_03735

4. 5'-AMP nucleotidase, EC 3.1.3.5
   H2O + GMP <=> Guanosine + Phosphate  (cytosol)
   Genes: caer:CSV91_05420 or bih:BIP78_1623

5. Guanosine ribohydrolase, EC 3.2.2.1
   H2O + Guanosine <=> Guanine + beta-D-Ribofuranose  (cytosol)
   Genes: caer:CSV91_08145

6. Diphosphate 5-Phospho-Alpha-D-Ribosyltransferase, EC 2.4.2.22, 2.4.2.7, 2.4.2.8
   PRPP + Guanine => PPi + H+ + GMP  (cytosol)
   Genes: syf:Synpcc7942_2454 or caer:CSV91_03125 or caer:CSV91_01755 or caer:CSV91_07415

7. Guanine Deaminase, EC 3.5.4.3
   H2O + H+ + Guanine => XAN + NH3  (cytosol)
   Genes: bum:AXG89_10180

8. Xanthosine:Orthophosphate Ribosyltransferase, EC 2.4.2.-, 2.4.2.1
   XAN + Ribose 1-phosphate => Phosphate + Xanthosine  (cytosol)
   Genes: olo:ADJ70_08330

9. RXN0-363, EC 3.2.2.1, 3.2.2.8
   H2O + Xanthosine <=> D-Ribose + XAN  (cytosol)
   Genes: caer:CSV91_08145

10. Xanthine Dehydrogenase, EC 1.1.1.204, 1.17.1.4
   H2O + NAD + XAN <=> NADH + H+ + Urate  (cytosol)
   Genes: bce:BC3165 or mta:Moth_1999

11. Urate,Nadh:Oxygen Oxidoreductase (5-Hydroxyisourate Forming), EC 1.14.13.113
   O2 + Urate + NADH + H+ => 5-Hydroxyisourate + H2O + NAD  (cytosol)
   Genes: kgy:EHF36_08190

12. Hypoxanthine:Nad+ Oxidoreductase, EC 1.17.1.4
   H2O + NAD + HYXN <=> NADH + H+ + XAN  (cytosol)
   Genes: bce:BC3165 or mta:Moth_1999

13. Xmp:Pyrophosphate Phosphoribosyltransferase, EC 2.4.2.22, 2.4.2.8
   PRPP + XAN => PPi + H+ + XMP  (cytosol)
   Genes: caer:CSV91_01755 or caer:CSV91_07415

14. Xanthosine 5'-Phosphate Phosphohydrolase, EC 3.1.3.5
   H2O + XMP => Xanthosine + Phosphate  (cytosol)
   Genes: caer:CSV91_05420 or bih:BIP78_1623

15. IMP dehydrogenase, EC 1.1.1.205
   H2O + NAD + IMP <=> NADH + H+ + XMP  (cytosol)
   Genes: caer:CSV91_02215

16. Gmp Synthetase, EC 6.3.4.1, 6.3.5.2
   ATP + NH3 + XMP => PPi + AMP + 3 H+ + GMP  (cytosol)
   Genes: caer:CSV91_09760

17. GMP synthase, EC 6.3.5.2
   H2O + ATP + L-Glutamine + XMP => PPi + AMP + L-Glutamate + 3 H+ + GMP  (cytosol)
   Genes: caer:CSV91_09760

18. Deoxyguanosine:orthophosphate ribosyltransferase, EC 2.4.2.1, 2.4.2.4
   deoxyribose-1-phosphate + Guanine => Phosphate + Deoxyguanosine  (cytosol)
   Genes: olo:ADJ70_08330

19. dGTP triphosphohydrolase, EC 3.1.5.1
   dGTP + H2O <=> Deoxyguanosine + Triphosphate + H+  (cytosol)
   Genes: caer:CSV91_02450

20. Purine Nucleoside Phosphorylase, EC 2.4.2.1, 2.4.2.15
   Guanine + Ribose 1-phosphate => Phosphate + Guanosine  (cytosol)
   Genes: olo:ADJ70_08330

21. Inosinase, EC 3.2.2.1, 3.2.2.2
   H2O + Inosine <=> HYXN + beta-D-Ribofuranose  (cytosol)
   Genes: caer:CSV91_08145

22. Adenine aminohydrolase, EC 3.5.4.2
   H2O + H+ + Adenine <=> HYXN + NH3  (cytosol)
   Genes: caer:CSV91_04920

23. Inosine:Phosphate Alpha-D-Ribosyltransferase, EC 2.4.2.1, 2.4.2.15
   HYXN + Ribose 1-phosphate => Phosphate + Inosine  (cytosol)
   Genes: olo:ADJ70_08330

24. 5'-AMP nucleotidase, EC 3.1.3.5, 3.1.3.99
   H2O + IMP <=> Inosine + Phosphate  (cytosol)
   Genes: caer:CSV91_05420 or bih:BIP78_1623

25. Deoxyinosine:orthophosphate ribosyltransferase, EC 2.4.2.1, 2.4.2.4
   HYXN + deoxyribose-1-phosphate => Deoxyinosine + Phosphate  (cytosol)
   Genes: olo:ADJ70_08330

26. Hypoxanthine Phosphoribosyltransferase, EC 2.4.2.8
   PRPP + HYXN => PPi + H+ + IMP  (cytosol)
   Genes: caer:CSV91_07415

27. ADENYLOSUCCINATE-SYNTHASE-RXN, EC 6.3.4.4
   GTP + L-Aspartate + IMP => Adenylosuccinate + Phosphate + GDP + 2 H+  (cytosol)
   Genes: caer:CSV91_07735

28. 6-N-(1,2-dicarboxyethyl)AMP AMP-lyase, EC 4.3.2.2
   Adenylosuccinate <=> AMP + Fumarate  (cytosol)
   Genes: caer:CSV91_07525

29. 6-N-(1,2-Dicarboxyethyl)Amp Amp-Lyase, EC 4.3.2.2
   SAICAR <=> Fumarate + AICAR  (cytosol)
   Genes: caer:CSV91_07525

30. 10-Formyltetrahydrofolate:5'-phosphoribosyl-5-amino-4-, EC 2.1.2.3
   10-Formyltetrahydrofolate + AICAR <=> FAICAR + Tetrahydrofolate  (cytosol)
   Genes: caer:CSV91_06515

31. Phosphoribosylglycinamide Formyltransferase, EC 2.1.2.2
   10-Formyltetrahydrofolate + GAR <=> H+ + Tetrahydrofolate + N-Formyl-GAR  (cytosol)
   Genes: caer:CSV91_07855

32. Phosphoribosylformylglycinamidine Synthase, EC 6.3.5.3
   N-Formyl-GAR + H2O + ATP + L-Glutamine => 5'-Phosphoribosylformylglycinamidine + ADP + Phosphate + L-Glutamate + H+  (cytosol)
   Genes: hco:LOKO_01542 or caer:CSV91_00640

33. Phosphoribosylformylglycinamidine Cyclo-Ligase, EC 6.3.3.1
   ATP + 5'-Phosphoribosylformylglycinamidine <=> AIR + ADP + Phosphate + H+  (cytosol)
   Genes: caer:CSV91_07850 or erm:EYR00_11420 or ruk:A4V00_16220

34. IMP 1,2-hydrolase (decyclizing), EC 2.1.2.3, 3.5.4.10
   FAICAR => H2O + IMP  (cytosol)
   Genes: caer:CSV91_06515

35. N-Ribosyladenine Ribohydrolase, EC 3.2.2.1, 3.2.2.7
   H2O + Adenosine <=> Adenine + beta-D-Ribofuranose  (cytosol)
   Genes: caer:CSV91_08145

36. ADENPRIBOSYLTRAN-RXN, EC 2.4.2.7, 2.4.2.8
   Adenine + PRPP => PPi + AMP + H+  (cytosol)
   Genes: syf:Synpcc7942_2454 or caer:CSV91_03125 or caer:CSV91_07415

37. Amp Phosphoribohydrolase, EC 3.2.2.4
   H2O + AMP <=> alpha-D-Ribose 5-phosphate + Adenine  (cytosol)
   Genes: kpd:CW740_05120 or xpo:XPG1_2741

38. Purine Nucleoside Phosphorylase, EC 2.4.2.1
   Phosphate + Adenosine <=> Adenine + Ribose 1-phosphate  (cytosol)
   Genes: olo:ADJ70_08330

39. Deoxyadenosine:orthophosphate ribosyltransferase, EC 2.4.2.1
   Adenine + deoxyribose-1-phosphate => Phosphate + Deoxyadenosine  (cytosol)
   Genes: olo:ADJ70_08330

40. ATP Pyrophosphatase, EC 3.6.1.8
   H2O + ATP => PPi + AMP + 2 H+  (cytosol)
   Genes: gma:AciX8_2724

41. Adenylate Cyclase, Nucleus, EC 4.6.1.1
   ATP => cAMP + PPi + H+  (cytosol)
   Genes: lfs:HFV01_24045 or bof:FQV39_14950 or aba:Acid345_2395 or rhl:LPU83_pLPU83d0820 or rca:Rcas_3177 or msl:Msil_1887 or arp:NIES39_E02730 or moc:BB934_28650 or dba:Dbac_0632 or ssan:NX02_18145 or ter:Tery_3412

42. Guanylate Cyclase, Nucleus, EC 4.6.1.1, 4.6.1.2
   GTP => cGMP + PPi + H+  (cytosol)
   Genes: lfs:HFV01_24045 or bof:FQV39_14950 or aba:Acid345_2395 or rhl:LPU83_pLPU83d0820 or rca:Rcas_3177 or msl:Msil_1887 or arp:NIES39_E02730 or moc:BB934_28650 or dba:Dbac_0632 or ssan:NX02_18145 or ter:Tery_3412

43. Sulfate Adenylyltransferase, EC 2.7.7.4
   APS + PPi => Sulfate + ATP  (cytosol)
   Genes: brj:BKD03_09870 or pmob:HG718_01310 or nmv:NITMOv2_0338 or brq:CIT40_27720 or nha:Nham_3564 or kna:B0W47_02390 or ksc:CD178_02331 or rpe:RPE_1761

44. Adenylylsulfate Kinase, EC 2.7.1.25
   ATP + APS <=> 3-phosphoadenylylsulfate + ADP + H+  (cytosol)
   Genes: brj:BKD03_09870 or pmob:HG718_01310 or nmv:NITMOv2_0338 or brq:CIT40_27720 or nha:Nham_3564 or kna:B0W47_02390 or ksc:CD178_02331 or rpe:RPE_1761

45. 1-(5'-Phosphoribosyl)-5-Amino-4-Imidazolecarboxamide:Pyrophosphate Phosphoribosyltransferase, EC 2.4.2.7
   5-Amino-4-imidazolecarboxyamide + PRPP => AICAR + PPi + H+  (cytosol)
   Genes: syf:Synpcc7942_2454 or caer:CSV91_03125

46. XTP pyrophosphohydrolase, EC 3.6.1.-, 3.6.1.19, 3.6.1.66
   XTP + H2O => XMP + PPi + 2 H+  (cytosol)
   Genes: caer:CSV91_05595 or gct:GC56T3_0826

47. 5-carboxyamino-1-(5-phospho-D-ribosyl)imidazole carboxymutase, EC 5.4.99.18
   5'-Phosphoribosyl-4-carboxy-5-aminoimidazole => 5-phosphoribosyl-5-carboxyaminoimidazole + H+  (cytosol)
   Genes: caer:CSV91_07825 or thy:A3L12_03135

48. 5'-Nucleotidase, EC 3.1.3.5
   H2O + AMP => Adenosine + Phosphate  (cytosol)
   Genes: caer:CSV91_05420 or bih:BIP78_1623

49. 2'-Deoxyadenosine 5'-monophosphate phosphohydrolase, EC 3.1.3.5
   dAMP + H2O => Deoxyadenosine + Phosphate  (cytosol)
   Genes: caer:CSV91_05420 or bih:BIP78_1623

50. Adp-Ribose Pyrophosphatase, EC 3.6.1.-, 3.6.1.13, 3.6.1.21
   ADPribose + H2O => AMP + 2 H+ + ribose-5-phosphate  (cytosol)
   Genes: caer:CSV91_07745 or bana:BARAN1_0077

51. APS:ATP adenylyltransferase, EC 2.7.7.53
   ATP + APS => AppppA + Sulfate + H+  (cytosol)
   Genes: mdu:MDUV_43190

52. Bis(5'-Nucleosyl)-Tetraphosphatase (Symmetrical), EC 3.6.1.41
   H2O + AppppA <=> 2 ADP  (cytosol)
   Genes: chj:NCTC10426_00743

53. ADP:ATP adenylyltransferase, EC 2.7.7.53
   ATP + ADP => Phosphate + H+ + AppppA  (cytosol)
   Genes: mdu:MDUV_43190

54. Phosphoribosylaminoimidazole-Succinocarboxamide Synthetase, EC 6.3.2.6
   ATP + L-Aspartate + 5'-Phosphoribosyl-4-carboxy-5-aminoimidazole => SAICAR + ADP + Phosphate + 2 H+  (cytosol)
   Genes: caer:CSV91_07490

55. Gtp Diphosphokinase, EC 2.7.6.5
   ATP + GTP <=> AMP + 2 H+ + Guanosine 5'-triphosphate,3'-diphosphate  (cytosol)
   Genes: caer:CSV91_00710

56. Guanosine-5'-Triphosphate,3'-Diphosphate Pyrophosphatase, EC 3.6.1.11, 3.6.1.40
   Guanosine 5'-triphosphate,3'-diphosphate + H2O => Guanosine 3',5'-bis(diphosphate) + Phosphate + H+  (cytosol)
   Genes: caer:CSV91_06580

57. Guanosine-3',5'-bis(diphosphate) 3'-pyrophosphohydrolase, EC 3.1.7.2
   H2O + Guanosine 3',5'-bis(diphosphate) => PPi + GDP  (cytosol)
   Genes: caer:CSV91_00710

58. ATP:IDP phosphotransferase, EC 2.7.4.6
   ATP + IDP <=> ADP + ITP  (cytosol)
   Genes: caer:CSV91_01705

59. Inosine 5'-triphosphate pyrophosphohydrolase, EC 3.6.1.-, 3.6.1.19, 3.6.1.8
   ITP + H2O => IMP + PPi + 2 H+  (cytosol)
   Genes: gma:AciX8_2724 or caer:CSV91_05595 or gct:GC56T3_0826

60. ATP:ADP phosphatransferase
   =>
   Genes: caer:CSV91_01705 Closed in the default model.

61. Gdp Phosphotransferase, EC 2.7.4.6
   ATP + GDP <=> ADP + GTP  (cytosol)
   Genes: caer:CSV91_01705

62. Atp:Didp Phosphotransferase, EC 2.7.4.6
   dIDP + ATP <=> dITP + ADP  (cytosol)
   Genes: caer:CSV91_01705

63. 2'-Deoxyinosine-5'-triphosphate pyrophosphohydrolase, EC 3.6.1.-, 3.6.1.19
   dITP + H2O => dIMP + PPi + 2 H+  (cytosol)
   Genes: caer:CSV91_05595 or gct:GC56T3_0826

64. Atp:Damp Phosphotransferase, EC 2.7.4.11, 2.7.4.3
   ATP + H+ + dAMP <=> ADP + dADP  (cytosol)
   Genes: caer:CSV91_04995

65. Dadp Phosphotransferase, EC 2.7.4.6
   dADP + ATP <=> dATP + ADP  (cytosol)
   Genes: caer:CSV91_01705

66. dATP:pyruvate 2-O-phosphotransferase, EC 2.7.1.40
   Phosphoenolpyruvate + H+ + dADP <=> Pyruvate + dATP  (cytosol)
   Genes: caer:CSV91_09025

67. GTP:pyruvate 2-O-phosphotransferase, EC 2.7.1.40
   GDP + Phosphoenolpyruvate + H+ <=> Pyruvate + GTP  (cytosol)
   Genes: caer:CSV91_09025

68. dATP:pyruvate O2-phosphotransferase, EC 2.7.1.40
   Phosphoenolpyruvate + H+ + dGDP <=> Pyruvate + dGTP  (cytosol)
   Genes: caer:CSV91_09025

69. 2'-Deoxyguanosine 5'-triphosphate diphosphohydrolase, EC 3.6.1.-, 3.6.1.19
   H2O + dGTP => PPi + 2 H+ + dGMP  (cytosol)
   Genes: caer:CSV91_05595 or gct:GC56T3_0826

70. Dgmp Phosphotransferase, EC 2.7.4.12, 2.7.4.8
   dGMP + ATP + H+ <=> dGDP + ADP  (cytosol)
   Genes: caer:CSV91_03350 or plan:A1s21148_03735

71. Dgdp Phosphotransferase, EC 2.7.4.6
   ATP + dGDP <=> ADP + dGTP  (cytosol)
   Genes: caer:CSV91_01705

72. 2'-Deoxyguanosine 5'-diphosphate:oxidized-thioredoxin, EC 1.17.4.1
   GDP + trdrd <=> H2O + dGDP + trdox  (cytosol)
   Genes: palc:A0T30_08445

73. 2'-Deoxyadenosine 5'-diphosphate:oxidized-thioredoxin, EC 1.17.4.1
   ADP + trdrd <=> H2O + dADP + trdox  (cytosol)
   Genes: palc:A0T30_08445

74. 2'-Deoxyguanosine 5'-monophosphate phosphohydrolase, EC 3.1.3.5
   H2O + dGMP => Phosphate + Deoxyguanosine  (cytosol)
   Genes: caer:CSV91_05420 or bih:BIP78_1623

75. Adenylokinase, EC 2.7.4.3
   ATP + AMP + H+ <=> 2 ADP  (cytosol)
   Genes: caer:CSV91_04995

76. ATP:carbamate phosphotransferase, EC 2.7.2.2
   ADP + 2 H+ + Carbamoylphosphate => ATP + CO2 + NH3  (cytosol)
   Genes: caer:CSV91_08650

77. Glutamine Ribosylpyrophosphate 5-Phosphate Amidotransferase, EC 2.4.2.14
   H2O + L-Glutamine + PRPP => PPi + L-Glutamate + H+ + 5-Phosphoribosylamine  (cytosol)
   Genes: caer:CSV91_07845

78. Phosphoribosylglycinamide Synthetase, EC 6.3.4.13
   5-Phosphoribosylamine + ATP + Glycine => ADP + Phosphate + H+ + GAR  (cytosol)
   Genes: caer:CSV91_07740